Glutathione metabolism in Listeria monocytogenes serotype 1/2a (strain 10403S)
Subsystem of Path2Models BMID000000142411, a genome-scale metabolic model of Listeria monocytogenes serotype 1/2a (strain 10403S). It holds 6 reactions and 7 genes.
The model assigns no subsystems; reactions are grouped by the KEGG pathway of their KEGG reaction, so a group may be only a fragment of its pathway. Arrows are two-way because the pipeline did not curate directions.

1. 6-phospho-D-gluconate:NADP+ 2-oxidoreductase (decarboxylating) (MNXR2793_i), EC 1.1.1.-, 1.1.1.44
   CO(2) + D-ribulose 5-phosphate(2-) + NADPH <-> 6-phosphonatooxy-D-gluconate + NADP(+)  (intracellular)
   Genes: LMRG_00828

2. D-glucose-6-phosphate:NADP+ 1-oxidoreductase (MNXR2456_i), EC 1.1.1.49
   H(+) + 6-O-phosphono-D-glucono-1,5-lactone + NADPH <-> NADP(+) + beta-D-glucose 6-phosphate(2-)  (intracellular)
   Genes: LMRG_02980

3. Isocitrate:NADP+ oxidoreductase (decarboxylating) (MNXR31729_i), EC 1.1.1.42
   CO(2) + 2-oxoglutarate + NADPH <-> NADP(+) + isocitrate(3-)  (intracellular)
   Genes: LMRG_01401

4. glutathione:NADP+ oxidoreductase (MNXR2826_i), EC 1.6.4.2, 1.8.1.7
   H(+) + glutathione disulfide(2-) + NADPH <-> NADP(+) + 2 glutathione  (intracellular)
   Genes: LMRG_00885 or LMRG_02006

5. glutathione:hydrogen-peroxide oxidoreductase (MNXR2828_i), EC 1.11.1.9
   hydrogen peroxide + 2 glutathione <-> glutathione disulfide(2-) + 2 H2O  (intracellular)
   Genes: LMRG_02083

6. L-glutamate:L-cysteine gamma-ligase (ADP-forming) (MNXR32879_i), EC 6.3.2.2
   H(+) + L-gamma-glutamyl-L-cysteinate(1-) + ADP + phosphate <-> ATP + L-cysteine zwitterion + L-glutamate  (intracellular)
   Genes: LMRG_01925